Peptide metabolism in Salmonella enterica subsp enterica serovar Enteritidis str 607308 19
Subsystem of AGORA2 Salmonella enterica subsp enterica serovar Enteritidis str 607308 19, a genome-scale metabolic model of Salmonella enterica subsp enterica serovar Enteritidis str 607308 19, version 2.01. It holds 18 reactions and 7 genes.

1. Hydrolysis of L-alanyl-L-aspartate (ALAASP1c), EC 3.4.11.23
   L-alanyl-L-aspartate + H2O ⇌ L-alanine + L-aspartate  (cytosol)
   Genes: SEEE0819_RS33730 or SEEE0819_RS28785 or SEEE0819_RS44650 or SEEE0819_RS42070 or SEEE0819_RS44025 or SEEE0819_RS43095 or (SEEE0819_RS44025 or SEEE0819_RS24385)

2. Hydrolysis of L-alanyl-L-glutamine (ALAGLN1c), EC 3.4.11.23
   L-alanyl-L-glutamine + H2O ⇌ L-alanine + L-glutamine  (cytosol)
   Genes: SEEE0819_RS33730 or SEEE0819_RS28785 or SEEE0819_RS44650 or SEEE0819_RS42070 or SEEE0819_RS44025 or SEEE0819_RS43095 or (SEEE0819_RS24385 or SEEE0819_RS44025)

3. Hydrolysis of L-alanyl-L-glutamate (ALAGLU1c), EC 3.4.11.23
   L-alanyl-L-glutamate + H2O ⇌ L-alanine + L-glutamate  (cytosol)
   Genes: SEEE0819_RS33730 or SEEE0819_RS28785 or SEEE0819_RS44650 or SEEE0819_RS42070 or SEEE0819_RS44025 or SEEE0819_RS43095 or (SEEE0819_RS24385 or SEEE0819_RS44025)

4. Hydrolysis of L-alanylglycine (ALAGLY1c), EC 3.4.11.23
   L-alanylglycine + H2O ⇌ L-alanine + Glycine  (cytosol)
   Genes: SEEE0819_RS33730 or SEEE0819_RS28785 or SEEE0819_RS44650 or SEEE0819_RS42070 or SEEE0819_RS44025 or SEEE0819_RS43095 or (SEEE0819_RS44025 or SEEE0819_RS24385)

5. Hydrolysis of L-alanyl-L-histidine (ALAHIS1c), EC 3.4.11.23
   L-alanyl-L-histidine + H2O ⇌ L-alanine + L-histidine  (cytosol)
   Genes: SEEE0819_RS33730 or SEEE0819_RS28785 or SEEE0819_RS44650 or SEEE0819_RS42070 or SEEE0819_RS44025 or SEEE0819_RS43095 or (SEEE0819_RS24385 or SEEE0819_RS44025)

6. Hydrolysis of L-alanyl-L-leucine (ALALEU1c), EC 3.4.11.23
   L-alanyl-L-leucine + H2O ⇌ L-alanine + L-leucine  (cytosol)
   Genes: SEEE0819_RS33730 or SEEE0819_RS28785 or SEEE0819_RS44650 or SEEE0819_RS42070 or SEEE0819_RS44025 or SEEE0819_RS43095 or (SEEE0819_RS24385 or SEEE0819_RS44025)

7. Hydrolysis of L-alanyl-L-threonine (ALATHR1c), EC 3.4.11.23
   L-alanyl-L-threonine + H2O ⇌ L-alanine + L-threonine  (cytosol)
   Genes: SEEE0819_RS33730 or SEEE0819_RS28785 or SEEE0819_RS44650 or SEEE0819_RS42070 or SEEE0819_RS44025 or SEEE0819_RS43095 or (SEEE0819_RS44025 or SEEE0819_RS24385)

8. Hydrolysis of L-methionyl-L-alanine (METALA1c), EC 3.4.11.23
   H2O + L-methionyl-L-alanine ⇌ L-alanine + L-methionine  (cytosol)
   Genes: SEEE0819_RS33730 or SEEE0819_RS28785 or SEEE0819_RS44650 or SEEE0819_RS42070 or SEEE0819_RS44025 or SEEE0819_RS43095 or (SEEE0819_RS44025 or SEEE0819_RS24385)

9. Hydrolysis of Glycyl-L-methionine (GLYMET1c), EC 3.4.11.23
   Glycyl-L-methionine + H2O ⇌ Glycine + L-methionine  (cytosol)
   Genes: SEEE0819_RS33730 or SEEE0819_RS28785 or SEEE0819_RS44650 or SEEE0819_RS42070 or SEEE0819_RS44025 or SEEE0819_RS43095 or (SEEE0819_RS44025 or SEEE0819_RS24385)

10. Hydrolysis of Glycyl-L-asparagine (GLYASN1c), EC 3.4.11.23
   Glycyl-L-asparagine + H2O ⇌ L-asparagine + Glycine  (cytosol)
   Genes: SEEE0819_RS33730 or SEEE0819_RS28785 or SEEE0819_RS44650 or SEEE0819_RS42070 or SEEE0819_RS44025 or SEEE0819_RS43095 or (SEEE0819_RS24385 or SEEE0819_RS44025)

11. Hydrolysis of Glycyl-L-aspartate (GLYASP1c), EC 3.4.11.23
   Glycyl-L-aspartate + H2O ⇌ L-aspartate + Glycine  (cytosol)
   Genes: SEEE0819_RS33730 or SEEE0819_RS28785 or SEEE0819_RS44650 or SEEE0819_RS42070 or SEEE0819_RS44025 or SEEE0819_RS43095 or (SEEE0819_RS24385 or SEEE0819_RS44025)

12. Hydrolysis of Glycyl-L-glutamine (GLYGLN1c), EC 3.4.11.23
   Glycyl-L-glutamine + H2O ⇌ L-glutamine + Glycine  (cytosol)
   Genes: SEEE0819_RS33730 or SEEE0819_RS28785 or SEEE0819_RS44650 or SEEE0819_RS42070 or SEEE0819_RS44025 or SEEE0819_RS43095 or (SEEE0819_RS44025 or SEEE0819_RS24385)

13. Hydrolysis of Glycyl-L-glutamate (GLYGLU1c), EC 3.4.11.23
   Glycyl-L-glutamate + H2O ⇌ L-glutamate + Glycine  (cytosol)
   Genes: SEEE0819_RS33730 or SEEE0819_RS28785 or SEEE0819_RS44650 or SEEE0819_RS42070 or SEEE0819_RS44025 or SEEE0819_RS43095 or (SEEE0819_RS44025 or SEEE0819_RS24385)

14. Hydrolysis of Glycylleucine (GLYLEUHYDROc), EC 3.4.11.2
   Glycylleucine + H2O ⇌ Glycine + L-leucine  (cytosol)
   Genes: SEEE0819_RS33730 or SEEE0819_RS28785 or SEEE0819_RS44650 or SEEE0819_RS42070 or SEEE0819_RS44025 or SEEE0819_RS43095 or (SEEE0819_RS24385 or SEEE0819_RS44025)

15. Hydrolysis of Glycylphenylalanine (GLYPHEHYc), EC 3.4.11.2
   Glycylphenylalanine + H2O ⇌ Glycine + L-phenylalanine  (cytosol)
   Genes: SEEE0819_RS33730 or SEEE0819_RS28785 or SEEE0819_RS44650 or SEEE0819_RS42070 or SEEE0819_RS44025 or SEEE0819_RS43095 or (SEEE0819_RS44025 or SEEE0819_RS24385)

16. Hydrolysis of Prolylglycine (GLYPROPRO1c), EC 3.4.13.18
   Glycylproline + H2O ⇌ Glycine + L-proline  (cytosol)
   Genes: SEEE0819_RS33730 or SEEE0819_RS28785 or SEEE0819_RS44650 or SEEE0819_RS42070 or SEEE0819_RS44025 or SEEE0819_RS43095 or (SEEE0819_RS24385 or SEEE0819_RS44025)

17. Hydrolysis of Glycyl-L-tyrosine (GLYTYR1c), EC 3.4.11.23
   Glycyl-L-tyrosine + H2O ⇌ Glycine + L-tyrosine  (cytosol)
   Genes: SEEE0819_RS33730 or SEEE0819_RS28785 or SEEE0819_RS44650 or SEEE0819_RS42070 or SEEE0819_RS44025 or SEEE0819_RS43095 or (SEEE0819_RS44025 or SEEE0819_RS24385)

18. Gly-Cys aminopeptidase (AMPTASEGC)
   Gly-Cys + H2O → L-cysteine + Glycine  (cytosol)
   Genes: SEEE0819_RS33730 or SEEE0819_RS28785 or SEEE0819_RS44650 or SEEE0819_RS42070 or SEEE0819_RS44025 or SEEE0819_RS43095 or (SEEE0819_RS24385 or SEEE0819_RS44025)